Pentose phosphate pathway in Bacteroidales bacterium M7 (metagenomic species pangenome msp_1144c)
Subsystem of Gut microbiome atlas model msp_1144c, a genome-scale metabolic model of Bacteroidales bacterium M7 (metagenomic species pangenome msp_1144c). It holds 10 reactions.
The model file names no subsystems; reactions are grouped by the subsystem or pathway that their identifiers have in BiGG, VMH, KEGG or MetaCyc, so a group may be only a fragment of its pathway.

- ATP + D-Ribose -> ADP + ribose-5-phosphate in the cytosol. ATP:D-ribose 5-phosphotransferase (EC 2.7.1.15), no gene assigned.
- ATP + ribose-5-phosphate -> AMP + PRPP in the cytosol. ATP:D-ribose-5-phosphate pyrophosphotransferase (EC 2.7.6.1), no gene assigned.
- ribose-5-phosphate <-> D-Ribulose5-phosphate in the cytosol. D-Ribose-5-phosphate ketol-isomerase (EC 5.3.1.6), no gene assigned.
- D-Ribulose5-phosphate <-> D-Xylulose5-phosphate in the cytosol. D-Ribulose-5-phosphate 3-epimerase (EC 5.1.3.1), no gene assigned.
- Ribose 1-phosphate <-> ribose-5-phosphate in the cytosol. D-Ribose 1,5-phosphomutase (EC 5.4.2.2, 5.4.2.7), no gene assigned.
- deoxyribose-5-phosphate <-> Acetaldehyde + Glyceraldehyde3-phosphate in the cytosol. 2-Deoxy-D-ribose-5-phosphate acetaldehyde-lyase (EC 4.1.2.4), no gene assigned.
- Glyceraldehyde3-phosphate + Sedoheptulose7-phosphate -> ribose-5-phosphate + D-Xylulose5-phosphate in the cytosol. Sedoheptulose-7-phosphate:D-glyceraldehyde-3-phosphate (EC 2.2.1.1), no gene assigned.
- ATP + 2-keto-3-deoxygluconate -> ADP + 2-Keto-3-deoxy-6-phosphogluconate in the cytosol. ATP:2-dehydro-3-deoxy-D-gluconate 6-phosphotransferase (EC 2.7.1.45), no gene assigned.
- ADP + deoxyribose-5-phosphate <-> ATP + Thyminose in the cytosol. Deoxyribokinase (EC 2.7.1.15), no gene assigned.
- ATP + Glycerate -> ADP + 2-Phospho-D-glycerate in the cytosol. glycerate kinase (EC 2.7.1.31), no gene assigned.